One subsystem of Lactobacillus sp. HMSC25A02 (Tjmoutinho/Lactobacillus), a genome-scale metabolic model of Lactobacillus sp. HMSC25A02: 3 reactions and 3 genes.
The model file names no subsystems; reactions are grouped by the subsystem or pathway that their identifiers have in BiGG, VMH, KEGG or MetaCyc, so a group may be only a fragment of its pathway.

1. galactarate hydro-lyase (5-dehydro-4-deoxy-D-glucarate-forming), EC 4.2.1.42
   D-Mucic acid -> H2O + 5-Dehydro-4-deoxy-D-glucarate  (cytosol)
   Genes: 1581063_._3_._peg_._1237

2. L-ascorbate 6-phosphate lactonase, EC 3.1.1.-
   H2O + L-Ascorbate 6-phosphate -> 3-keto-L-gulonate-6-phosphate  (cytosol)
   Genes: 1581063_._3_._peg_._1804

3. rxn07493, EC 2.7.7.-, 2.7.7.69
   Phosphate + H+ + GDP-L-galactose <-> GDP + L-Galactose 1-phosphate  (cytosol)
   Genes: 1581063_._3_._peg_._2153

Genes: 1581063_._3_._peg_._1237, 1581063_._3_._peg_._1804, 1581063_._3_._peg_._2153

Subsystem: Ascorbate and aldarate metabolism